One subsystem of 214856.0 (lanl/friendlyNets), a genome-scale metabolic model of Alistipes finegoldii: 18 reactions and 13 genes.
The model file names no subsystems; reactions are grouped by the subsystem or pathway that their identifiers have in BiGG, VMH, KEGG or MetaCyc, so a group may be only a fragment of its pathway.

- H2O + Phosphoenolpyruvate + D-Arabinose5-phosphate -> 3-Deoxy-D-manno-octulosonate8-phosphate + Phosphate in the cytosol. phosphoenolpyruvate:D-arabinose-5-phosphate C-(1-carboxyvinyl)transferase (phosphate-hydrolysing, 2-carboxy-2-oxoethyl-forming) (EC 2.5.1.55, 4.1.2.16), encoded by BDF62985.1.
- H2O + 3-Deoxy-D-manno-octulosonate8-phosphate -> KDO + Phosphate in the cytosol. 3-Deoxy-D-manno-octulosonate-8-phosphate 8-phosphohydrolase (EC 3.1.3.45), encoded by BDF64039.1.
- CTP + KDO -> CMP-KDO + PPi + H+ in the cytosol. CTP:3-deoxy-D-manno-octulosonate cytidylyltransferase (EC 2.7.7.38), encoded by BDF62986.1.
- KDO-lipid IV(A) + CMP-KDO <-> CMP + H+ + kdo2-lipid iva in the cytosol. CMP-3-deoxy-D-manno-oct-2-ulosonate:(KDO)-lipid IVA 3-deoxy-D-manno-oct-2-ulosonate transferase (EC 2.4.99.13), encoded by BDF65229.1.
- kdo2-lipid iva + Dodecanoyl-ACP -> Lauroyl-KDO2-lipid IV(A) + ACP in the cytosol. Endotoxin Synthesis (lauroyl transferase) (EC 2.3.1.-, 2.3.1.241), encoded by BDF62710.1.
- Lauroyl-KDO2-lipid IV(A) + Myristoyl-ACP -> kdo2-lipid a + ACP in the cytosol. Endotoxin Synthesis (myristoyl transferase) (EC 2.3.1.-), no gene assigned.
- CMP-KDO + Lipid IV(A) <-> CMP + H+ + KDO-lipid IV(A) in the cytosol. CMP-3-deoxy-D-manno-oct-2-ulosonate:lipid IVA 3-deoxy-D-manno-oct-2-ulosonate transferase (EC 2.4.99.12), encoded by BDF65229.1.
- UDP-N-acetylglucosamine + H+ + HMA -> UDP-3-O-(beta-hydroxymyristoyl)-N-acetylglucosamine + ACP in the cytosol. (R)-3-Hydroxytetradecanoly-[acyl-carrier-protein]:UDP-N-acetyl-glucosamine 3-O-(3-hydroxytetradecanoyl)transferase (EC 2.3.1.129), encoded by BDF63939.1 or BDF65233.1 or BDF65371.1.
- UDP-3-O-(beta-hydroxymyristoyl)-N-acetylglucosamine + H2O <-> Acetate + UDP-3-O-(beta-hydroxymyristoyl)-D-glucosamine in the cytosol. UDP-3-O-[(3R)-3-hydroxymyristoyl]-N-acetylglucosamine amidohydrolase (EC 3.5.1.108), encoded by BDF65372.1.
- UDP-3-O-(beta-hydroxymyristoyl)-D-glucosamine + HMA -> UDP-2,3-bis(3-hydroxytetradecanoyl)glucosamine + ACP in the cytosol. (3R)-3-hydroxymyristoyl-[acyl-carrier protein]:UDP-3-O-[(3R)-3-hydroxymyristoyl]-alpha-D-glucosamine N-acetyltransferase (EC 2.3.1.191), encoded by BDF64854.1.
- UDP-2,3-bis(3-hydroxytetradecanoyl)glucosamine + Lipid X <-> UDP + Lipid A disaccharide in the cytosol. UDP-2,3-bis(3-hydroxytetradecanoyl)glucosamine:2,3-bis-(3-hydroxytetradecanoyl)-alpha-D-glucosaminyl-1-phosphate 2,3-bis(3-hydroxytetradecanoyl)-glucosaminyltransferase (EC 2.4.1.182), encoded by BDF63860.1.
- Lipid A disaccharide + ATP -> Lipid IV(A) + ADP + H+ in the cytosol. ATP:2,3,2',3'-tetrakis(3-hydroxytetradecanoyl)-D-glucosaminyl-beta-D-1,6-glucosaminyl-alpha-phosphate 4-O'-phosphotransferase (EC 2.7.1.130), encoded by BDF62956.1.
- H2O + UDP-2,3-bis(3-hydroxytetradecanoyl)glucosamine -> 2 H+ + UMP + Lipid X in the cytosol. UDP-2,3-bis[(3R)-3-hydroxymyristoyl]-alpha-D-glucosamine 2,3-bis[(3R)-3-hydroxymyristoyl]-beta-D-glucosaminyl 1-phosphate phosphohydrolase (EC 3.6.1.54), encoded by BDF63223.1.
- Sedoheptulose7-phosphate -> D-Glycero-D-manno-heptose7-phosphate in the cytosol. D-glycero-beta-D-manno-heptose-7-phosphate aldose-ketose-isomerase (EC 5.3.1.28), no gene assigned.
- D-Glycero-D-manno-heptose7-phosphate + ATP -> D-Glycero-D-manno-heptose1-7-bisphosphate + ADP + H+ in the cytosol. ATP:D-glycero-beta-D-manno-heptose 7-phosphate 1-phosphotransferase (EC 2.7.1.167), no gene assigned.
- H2O + D-Glycero-D-manno-heptose1-7-bisphosphate -> D-Glycero-D-manno-heptose1-phosphate + Phosphate in the cytosol. D-glycero-beta-D-manno-heptose 1,7-bisphosphate 7-phosphohydrolase (EC 3.1.3.82), no gene assigned.
- ATP + D-Glycero-D-manno-heptose1-phosphate -> ADP-D-glycero-D-manno-heptose + PPi in the cytosol. ATP:D-glycero-beta-D-manno-heptose 1-phosphate adenylyltransferase (EC 2.7.7.70), no gene assigned.
- ADP-D-glycero-D-manno-heptose -> ADP-L-glycero-D-manno-heptose in the cytosol. ADP-D-glycero-D-manno-heptose 6-epimerase (EC 5.1.3.20), no gene assigned.

Subsystem: Lipopolysaccharide biosynthesis